AGORA2 Campylobacter ureolyticus RIGS 9880: genome-scale metabolic model of Campylobacter ureolyticus RIGS 9880 (version 2.01)
AGORA2 reconstructs the metabolism of human-associated microbes: drafts from KBase/ModelSEED refined with the DEMETER pipeline (Heinken et al. 2023, PMID 36658342).

The model has 911 reactions, 884 metabolites and 389 genes. Metabolites by compartment: cytosol 716, extracellular space 84, periplasm 84.

Subsystems (reactions, genes):
- Transport, periplasmatic: 170, 0
- Fatty acid synthesis: 102, 7
- Glycerophospholipid metabolism: 94, 10
- Exchange/demand reaction: 90, 98
- Nucleotide interconversion: 37, 14
- Lipopolysaccharide biosynthesis: 30, 16
- Cell wall biosynthesis: 22, 18
- Folate metabolism: 20, 12
- Valine, leucine, and isoleucine metabolism: 19, 9
- Peptide metabolism: 18, 5
- Citric acid cycle: 14, 14
- Glycolysis/gluconeogenesis: 14, 11
- Ubiquinone and other terpenoid-quinone biosynthesis: 13, 0
- Arginine and proline metabolism: 12, 13
- Methionine and cysteine metabolism: 12, 8
- Reactions with no subsystem: 12, 5
- Terpenoid backbone biosynthesis: 12, 6
- Purine synthesis: 11, 12
- Glycine, serine, alanine, and threonine metabolism: 11, 12
- Histidine metabolism: 11, 9
- CoA synthesis: 10, 8
- Vitamin B2 metabolism: 10, 8
- Pyrimidine synthesis: 10, 10
- Phenylalanine metabolism: 10, 9
- Vitamin B12 metabolism: 9, 1
- Heme synthesis: 9, 8
- NAD metabolism: 9, 5
- Pyruvate metabolism: 8, 9
- Thiamine metabolism: 8, 10
- Tryptophan metabolism: 8, 5
- Purine catabolism: 7, 3
- Alanine and aspartate metabolism: 7, 7
- Pentose phosphate pathway: 7, 6
- Lysine metabolism: 6, 5
- Urea cycle: 5, 4
- Aminosugar metabolism: 5, 5
- Vitamin B6 metabolism: 4, 4
- Beta-alanine metabolism: 4, 2
- Propanoate metabolism: 3, 3
- Nucleotide salvage pathway: 3, 3
- Biotin metabolism: 3, 4
- Tetrahydrobiopterin metabolism: 3, 2
- Cholesterol metabolism: 3, 2
- Glyoxylate and dicarboxylate metabolism: 3, 4
- Tyrosine metabolism: 3, 4
- ROS detoxification: 3, 4
- Unassigned: 3, 2
- Aminobenzoate degradation: 2, 3
- Fatty acid oxidation: 2, 3
- Glutamate metabolism: 2, 2
- Glutathione metabolism: 2, 5
- Fructose and mannose metabolism: 2, 2
- Nucleotide sugar metabolism: 2, 0
- Galactose metabolism: 2, 2
- tRNA Charging: 2, 2
- Pentose and glucuronate interconversions: 1, 1
- Transport, extracellular: 1, 0
- Miscellaneous: 1, 1
- Pyrimidine catabolism: 1, 1
- Oxidative phosphorylation: 1, 1
- Others: 1, 1
- Selenoamino acid metabolism: 1, 1
- Sulfur metabolism: 1, 2